A KEGG organism pathway
Organism: Vibrio anguillarum 775 (Prokaryotes > Bacteria > other Gammaproteobacteria > Vibrio)
The steps and any description are KEGG's general ones. This genome's genes are matched to them by orthology.

## Reaction sequence 1
1) 5-Phospho-alpha-D-ribose 1-diphosphate <=> 1-(5-Phospho-D-ribosyl)-ATP. 1-(5-Phospho-D-ribosyl)-ATP + Diphosphate <=> ATP + 5-Phospho-alpha-D-ribose 1-diphosphate (R01071, EC 2.4.2.17). Catalysed by ATP phosphoribosyltransferase: VAA_02200.
2) 1-(5-Phospho-D-ribosyl)-ATP => Phosphoribosyl-AMP. 1-(5-Phospho-D-ribosyl)-ATP + H2O <=> Phosphoribosyl-AMP + Diphosphate (R04035, EC 3.6.1.31). Catalysed by phosphoribosyl-AMP cyclohydrolase / phosphoribosyl-ATP pyrophosphohydrolase: VAA_02192.
3) Phosphoribosyl-AMP => 5-(5-Phospho-D-ribosylaminoformimino)-1-(5-phosphoribosyl)-imidazole-4-carboxamide. Phosphoribosyl-AMP + H2O <=> 5-(5-Phospho-D-ribosylaminoformimino)-1-(5-phosphoribosyl)-imidazole-4-carboxamide (R04037, EC 3.5.4.19). Catalysed by phosphoribosyl-AMP cyclohydrolase / phosphoribosyl-ATP pyrophosphohydrolase: VAA_02192.
4) 5-(5-Phospho-D-ribosylaminoformimino)-1-(5-phosphoribosyl)-imidazole-4-carboxamide <=> N-(5'-Phospho-D-1'-ribulosylformimino)-5-amino-1-(5''-phospho-D-ribosyl)-4-imidazolecarboxamide (R04640, EC 5.3.1.16). Catalysed by phosphoribosylformimino-5-aminoimidazole carboxamide ribotide isomerase: VAA_02194.
5) N-(5'-Phospho-D-1'-ribulosylformimino)-5-amino-1-(5''-phospho-D-ribosyl)-4-imidazolecarboxamide => D-erythro-1-(Imidazol-4-yl)glycerol 3-phosphate. N-(5'-Phospho-D-1'-ribulosylformimino)-5-amino-1-(5''-phospho-D-ribosyl)-4-imidazolecarboxamide + L-Glutamine <=> D-erythro-1-(Imidazol-4-yl)glycerol 3-phosphate + 1-(5'-Phosphoribosyl)-5-amino-4-imidazolecarboxamide + L-Glutamate (R04558, EC 4.3.2.10). Catalysed by imidazole glycerol-phosphate synthase subunit HisF: VAA_02193; imidazole glycerol-phosphate synthase subunit HisH: VAA_02195.
6) D-erythro-1-(Imidazol-4-yl)glycerol 3-phosphate => 3-(Imidazol-4-yl)-2-oxopropyl phosphate. D-erythro-1-(Imidazol-4-yl)glycerol 3-phosphate <=> 3-(Imidazol-4-yl)-2-oxopropyl phosphate + H2O (R03457, EC 4.2.1.19). Catalysed by imidazoleglycerol-phosphate dehydratase / histidinol-phosphatase: VAA_02196.
7) 3-(Imidazol-4-yl)-2-oxopropyl phosphate <=> L-Histidinol phosphate. L-Histidinol phosphate + 2-Oxoglutarate <=> 3-(Imidazol-4-yl)-2-oxopropyl phosphate + L-Glutamate (R03243, EC 2.6.1.9). Catalysed by histidinol-phosphate aminotransferase: VAA_02198.
8) L-Histidinol phosphate => L-Histidinol. L-Histidinol phosphate + H2O <=> L-Histidinol + Orthophosphate (R03013, EC 3.1.3.15). Catalysed by imidazoleglycerol-phosphate dehydratase / histidinol-phosphatase: VAA_02196.
9) L-Histidinol => L-Histidinal. L-Histidinol + NAD+ <=> L-Histidinal + NADH + H+ (R03012, EC 1.1.1.23). Catalysed by histidinol dehydrogenase: VAA_02199.
10) L-Histidinal => L-Histidine. L-Histidinal + H2O + NAD+ <=> L-Histidine + NADH + H+ (R01163, EC 1.1.1.23). Catalysed by histidinol dehydrogenase: VAA_02199.

## Reaction sequence 2 (genes listed for only part of it)
1) L-Histidine => Urocanate. L-Histidine <=> Urocanate + Ammonia (R01168, EC 4.3.1.3). Catalysed by histidine ammonia-lyase: VAA_03127, VAA_03265.
2) Urocanate => 4-Imidazolone-5-propanoate. 4-Imidazolone-5-propanoate <=> Urocanate + H2O (R02914, EC 4.2.1.49). Catalysed by urocanate hydratase: VAA_03126.
3) 4-Imidazolone-5-propanoate => N-Formimino-L-glutamate. 4-Imidazolone-5-propanoate + H2O <=> N-Formimino-L-glutamate (R02288, EC 3.5.2.7). Catalysed by imidazolonepropionase: VAA_03124.
4) N-Formimino-L-glutamate => N-Formyl-L-glutamate. Reaction R02286. No gene is listed for this step.
5) N-Formyl-L-glutamate => L-Glutamate. Reaction R00525. No gene is listed for this step.
* Alternative to steps 4-5: N-Formimino-L-glutamate => L-Glutamate. N-Formimino-L-glutamate + H2O <=> L-Glutamate + Formamide (R02285, EC 3.5.3.8). Catalysed by formiminoglutamase: VAA_03125.

The pathway described above: Histidine metabolism - Vibrio anguillarum 775
KEGG pathway van00340
Class: Metabolism > Amino acid metabolism

## Modules complete in this genome
* Histidine biosynthesis, PRPP => histidine (M00026)
* Histidine degradation, histidine => N-formiminoglutamate => glutamate (M00045)
